# Naphthalene degradation - Clostridioides difficile R20291
KEGG pathway cdl00626
Organism: Clostridioides difficile R20291 (Prokaryotes > Bacteria > Clostridia > Clostridioides)
Projected from a reference pathway through KEGG orthologs, so not all of it need apply to this organism.
Class: Metabolism > Xenobiotics biodegradation and metabolism

Reactions:
- 1-Hydroxymethylnaphthalene => 1-Naphthaldehyde. 1-Hydroxymethylnaphthalene + NAD+ <=> 1-Naphthaldehyde + NADH + H+ (R06917, EC 1.1.1.1). Catalysed by acetaldehyde dehydrogenase / alcohol dehydrogenase: adhE (CDR20291_0339), adhE (CDR20291_2800).
- (2-Naphthyl)methanol => 2-Naphthaldehyde. (2-Naphthyl)methanol + NAD+ <=> 2-Naphthaldehyde + NADH + H+ (R06927, EC 1.1.1.1). Catalysed by acetaldehyde dehydrogenase / alcohol dehydrogenase: adhE.
